filtered-Reactions.tbl (DriesClose/Validation-PaRMMoSaHN): L-valine degradation III (oxidative Stickland reaction)
Organism: an organism or community that the file does not name
3 reactions and 1 gene.

1. L-Leucine:2-oxoglutarate aminotransferase (rxn00806_c0), EC 2.6.1.42
   2-Oxoglutarate + L-Leucine <-> L-Glutamate + 4MOP  (cytosol)
   Genes: KMAKEL_03075

2. L-Valine:2-oxoglutarate aminotransferase (rxn00903_c0), EC 2.6.1.42
   2-Oxoglutarate + L-Valine <-> L-Glutamate + 3-Methyl-2-oxobutanoate  (cytosol)
   Genes: KMAKEL_03075

3. L-Isoleucine:2-oxoglutarate aminotransferase (rxn01575_c0), EC 2.6.1.42
   2-Oxoglutarate + L-Isoleucine <-> L-Glutamate + 3MOP  (cytosol)
   Genes: KMAKEL_03075